One subsystem of AGORA2 Enterococcus faecium 7330381 1, a genome-scale metabolic model of Enterococcus faecium 7330381 1, version 2.01: 57 reactions and 25 genes.

1. CDP-glycerol polyglycerophosphate glycerophosphotransferase
   N-Acetyl-beta-D-mannosaminyl-1,4-N-acetyl-D- glucosaminyldiphosphoundecaprenol + 45 CDPglycerol ⇌ 45 CMP + 45 H+ + Prenol-45n teichoic acid  (cytosol)

2. D-alanine-polyphosphoribitol ligase
   45 D-alanine + 45 ATP + Prenol-45n teichoic acid → 45 AMP + 45 H2O + 45 Diphosphate + Prenol-45n teichoic acid-alanine substituted  (cytosol)
   Genes: (SE5_RS10300 or SE5_RS10305) and SE5_RS10320 and SE5_RS10315 and SE5_RS10310

3. Teichoic acid D-alanine substituted export
   Peptidoglycan polymer (n-1 subunits) + Prenol-45n teichoic acid-alanine substituted ⇌ glycerol teichoic acid (n=45), linked, D-ala substituted + Undecaprenyl phosphate  (cytosol)
   Genes: SE5_RS10730 and SE5_RS10725

4. UDP-N-acetylglucosamine:undecaprenylphosphate N-acetylglucosamine -1-phosphate transferase, EC 2.7.8.33
   UDP-N-acetyl-alpha-D-glucosamine(2-) + Undecaprenyl phosphate → UMP + Undecaprenyl diphospho N-acetyl-glucosamine  (cytosol)
   Genes: SE5_RS10675

5. Minor teichoic acid synthesis (n=30)
   H2O + 30 UDP-N-acetyl-D-galactosamine(2-) + 30 UDPglucose ⇌ minor teichoic acid (acetylgalactosamine glucose phosphate, n=30) + 30 UDP + 30 UMP  (cytosol)

6. phospho-N-acetylmuramoyl-pentapeptide-transferase (gamma-glutamate), EC 2.7.8.13
   UDP-N-acetylmuramoyl-L-alanyl-gamma-D-glutamyl-L-lysyl-D-alanyl-D-alanine + Undecaprenyl phosphate → Undecaprenyl-diphospho-N-acetylmuramoyl-L-alanyl-gamma-D-glutamyl-L-lysyl-D-alanyl-D-alanine + UMP  (cytosol)
   Genes: SE5_RS10515

7. UDP-N-acetylglucosamine-N-acetylmuramyl-(pentapeptide)pyrophosphoryl-undecaprenol N-acetylglucosamine transferase, EC 2.4.1.227
   Undecaprenyl-diphospho-N-acetylmuramoyl-L-alanyl-gamma-D-glutamyl-L-lysyl-D-alanyl-D-alanine + UDP-N-acetyl-alpha-D-glucosamine(2-) → H+ + Undecaprenyl-diphospho-N-acetylmuramoyl-(N-acetylglucosamine)-L-alanyl-gamma-D-glutamyl-L-lysyl-D-alanyl-D-alanine + UDP  (cytosol)
   Genes: SE5_RS10525

8. glutamine synthetase (uaaGgla), EC 6.3.1.2
   ATP + Ammonium + Undecaprenyl-diphospho-N-acetylmuramoyl-(N-acetylglucosamine)-L-alanyl-gamma-D-glutamyl-L-lysyl-D-alanyl-D-alanine → ADP + H+ + phosphate + Undecaprenyl-diphospho-N-acetylmuramoyl-(N-acetylglucosamine)-L-alanyl-D-isoglutaminyl-L-lysyl-D-alanyl-D-alanine  (cytosol)
   Genes: SE5_RS10120

9. phospho-N-acetylmuramoyl-pentapeptide-transferase (meso-2,6-diaminopimelate), EC 2.7.8.13
   Undecaprenyl phosphate + UDP-N-acetylmuramoyl-L-alanyl-D-glutamyl-meso-2,6-diaminopimeloyl-D-alanyl-D-alanine → Undecaprenyl-diphospho-N-acetylmuramoyl-L-alanyl-D-glutamyl-meso-2,6-diaminopimeloyl-D-alanyl-D-alanine + UMP  (cytosol)
   Genes: SE5_RS10515

10. UDP-N-acetylglucosamine-N-acetylmuramyl-(pentapeptide)pyrophosphoryl-undecaprenol N-acetylglucosamine transferase, EC 2.4.1.227
   UDP-N-acetyl-alpha-D-glucosamine(2-) + Undecaprenyl-diphospho-N-acetylmuramoyl-L-alanyl-D-glutamyl-meso-2,6-diaminopimeloyl-D-alanyl-D-alanine → H+ + Undecaprenyl-diphospho-N-acetylmuramoyl-(N-acetylglucosamine)-L-ala-D-glu-meso-2,6-diaminopimeloyl-D-ala-D-ala + UDP  (cytosol)
   Genes: SE5_RS10525

11. glutamine synthetase (uaagmda), EC 6.3.1.2
   ATP + Ammonium + Undecaprenyl-diphospho-N-acetylmuramoyl-(N-acetylglucosamine)-L-ala-D-glu-meso-2,6-diaminopimeloyl-D-ala-D-ala → ADP + H+ + phosphate + Undecaprenyl-diphospho-N-acetylmuramoyl-(N-acetylglucosamine)-L-alanyl-D-glutaminyl-meso-2,6-diaminopimeloyl-D-alanyl-D-alanine  (cytosol)
   Genes: SE5_RS10120

12. Peptidoglycan subunit synthesis
   Peptidoglycan polymer (n-1 subunits) + H+ + Undecaprenyl-diphospho-N-acetylmuramoyl-(N-acetylglucosamine)-L-ala-D-glu-meso-2,6-diaminopimeloyl-D-ala-D-ala → Peptidoglycan polymer (n subunits) + CO2 + Undecaprenyl diphosphate  (cytosol)
   Genes: SE5_RS08055 or SE5_RS09080 or SE5_RS12665

13. undecaprenyl-diphosphatase, EC 3.6.1.27
   H2O + Undecaprenyl diphosphate → H+ + phosphate + Undecaprenyl phosphate  (cytosol)
   Genes: SE5_RS12315

14. Teichoic acid glucose substituted export
   Peptidoglycan polymer (n-1 subunits) + Prenol-45n teichoic acid-glucose substituted ⇌ glycerol teichoic acid (n=45), linked, glucose substituted + Undecaprenyl phosphate  (cytosol)
   Genes: SE5_RS10730 and SE5_RS10725

15. Teichoic acid unsubstituted export
   Peptidoglycan polymer (n-1 subunits) + Prenol-45n teichoic acid ⇌ glycerol teichoic acid (n=45), linked, unsubstituted + Undecaprenyl phosphate  (cytosol)
   Genes: SE5_RS10730 and SE5_RS10725

16. Polyglycerol-phosphate alpha-glucosyltransferase
   Prenol-45n teichoic acid + 45 UDPglucose ⇌ 45 H+ + Prenol-45n teichoic acid-glucose substituted + 45 UDP  (cytosol)

17. glucosamine-1-phosphate N-acetyltransferase, EC 2.3.1.157
   Acetyl-CoA + D-Glucosamine 1-phosphate → N-Acetyl-D-glucosamine 1-phosphate + CoA + H+  (cytosol)
   Genes: 1157419.3.1351_5_4.peg

18. glutamine synthetase (uaaAgld), EC 6.3.1.2
   ATP + Ammonium + Undecaprenyl-diphospho-N-acetylmuramoyl-(N-acetylglucosamine)-L-alanyl-D-glutamyl-L-lysyl-D-alanyl-D-alanine → ADP + H+ + phosphate + Undecaprenyl-diphospho-N-acetylmuramoyl-(N-acetylglucosamine)-L-alanyl-D-glutaminyl-L-lysyl-D-alanyl-D-alanine  (cytosol)
   Genes: SE5_RS10120

19. Hexadecanoyl(palmitoyl)-glycerol-3-phosphate O-acyltransferase
   Glycerol 3-phosphate + fa6coa,Iso-C16:0 CoA Isohexadecanoyl-CoA ⇌ 1-hexadecanoyl-sn-glycerol 3-phosphate + CoA  (cytosol)
   Genes: SE5_RS05105 and SE5_RS11805

20. isoheptadecanoyl-UDP-glucosyltransferase (monoglucosyl)
   1,2-Diisoheptadecanoyl-sn-glycerol + UDPglucose ⇌ H+ + Monoglucosyl-1,2 diisoheptadecanoylglycerol + UDP  (cytosol)

21. isoheptadecanoyl-UDP-glucosyltransferase (diglucosyl)
   Monoglucosyl-1,2 diisoheptadecanoylglycerol + UDPglucose ⇌ Diglucosyl-1,2 diisoheptadecanoylglycerol + H+ + UDP  (cytosol)

22. isoheptadecanoyl-lipoteichoic acid synthesis (n=24), linked, unsubstituted, EC 2.7.8.12
   24 CDPglycerol + Diglucosyl-1,2 diisoheptadecanoylglycerol ⇌ 24 CMP + 24 H+ + Isoheptadecanoyllipoteichoic acid (n=24), linked, unsubstituted  (cytosol)

23. Isoheptadecanoyl-lipoteichoic acid synthesis n=24 linked glucose substituted
   Isoheptadecanoyllipoteichoic acid (n=24), linked, unsubstituted + 24 UDPglucose ⇌ 24 H+ + Isoheptadecanoyllipoteichoic acid (n=24), linked, glucose substituted + 24 UDP  (cytosol)

24. Isoheptadecanoyl-lipoteichoic acid synthesis n=24 unlinked D-alanine substituted
   24 D-alanine + 24 ATP + Isoheptadecanoyllipoteichoic acid (n=24), linked, unsubstituted → 24 AMP + 24 H2O + Isoheptadecanoyllipoteichoic acid (n=24), linked, D-alanine substituted + 24 Diphosphate  (cytosol)
   Genes: SE5_RS10320

25. isoheptadecanoyl-lipoteichoic acid synthesis (n=24), linked, N-acetylglucosamine substituted, EC 2.7.8.-
   Isoheptadecanoyllipoteichoic acid (n=24), linked, unsubstituted + 24 UDP-N-acetyl-alpha-D-glucosamine(2-) ⇌ 24 H+ + Isoheptadecanoyllipoteichoic acid (n=24), linked, N-acetyl-D-glucosamine + 24 UDP  (cytosol)
   Genes: SE5_RS10675

26. phosphoglucosamine mutase, EC 5.4.2.10
   D-Glucosamine 1-phosphate ⇌ D-Glucosamine 6-phosphate  (cytosol)
   Genes: 1157419.3.2250_3.peg or 1157419.3.707_3.peg

27. Stearoyl-glycerol-3-phosphate O-acyltransferase
   Glycerol 3-phosphate + Stearoyl-CoA (n-C18:0CoA) → 1-octadecanoyl-sn-glycerol 3-phosphate + CoA  (cytosol)
   Genes: SE5_RS05105 and SE5_RS11805

28. Stearoyl-UDP-glucosyltransferase monoglucosyl
   1,2-Diacyl-sn-glycerol (dioctadecanoyl, n-C18:0) + UDPglucose → H+ + Monoglucosyl-1,2 distearoylglycerol + UDP  (cytosol)

29. Stearoyl-UDP-glucosyltransferase diglucosyl
   Monoglucosyl-1,2 distearoylglycerol + UDPglucose → Diglucosyl-1,2 distearoylglycerol + H+ + UDP  (cytosol)

30. stearoyl-lipoteichoic acid synthesis (n=24), linked, unsubstituted, EC 2.7.8.12
   24 CDPglycerol + Diglucosyl-1,2 distearoylglycerol ⇌ 24 CMP + 24 H+ + Stearoyllipoteichoic acid (n=24), linked, unsubstituted  (cytosol)

31. Stearoyl-lipoteichoic acsd synthesis n=24 linked glucose substituted
   Stearoyllipoteichoic acid (n=24), linked, unsubstituted + 24 UDPglucose ⇌ 24 H+ + Stearoyllipoteichoic acid (n=24), linked, glucose substituted + 24 UDP  (cytosol)

32. Stearoyl-lipoteichoic acid synthesis n=24 unlinked D-alanine substituted
   24 D-alanine + 24 ATP + Stearoyllipoteichoic acid (n=24), linked, unsubstituted → 24 AMP + 24 H2O + 24 Diphosphate + Stearoyllipoteichoic acid (n=24), linked, D-alanine substituted  (cytosol)
   Genes: SE5_RS10320

33. stearoyl-lipoteichoic acid synthesis (n=24), linked, N-acetylglucosamine substituted, EC 2.7.8.-
   Stearoyllipoteichoic acid (n=24), linked, unsubstituted + 24 UDP-N-acetyl-alpha-D-glucosamine(2-) ⇌ 24 H+ + Stearoyllipoteichoic acid (n=24), linked, N-acetyl-D-glucosamine + 24 UDP  (cytosol)
   Genes: SE5_RS10675

34. Tetradecanoyl-CoA(myristoyl)-glycerol-3-phosphate O-acyltransferase
   Glycerol 3-phosphate + Tetradecanoyl-CoA (n-C14:0CoA) ⇌ 1-tetradecanoyl-sn-glycerol 3-phosphate + CoA  (cytosol)
   Genes: SE5_RS11805 and SE5_RS05105

35. DTDP-4-Dehydrorhamnose 3, 5-Epimerase, EC 5.1.3.13
   dTDP-4-dehydro-6-deoxy-alpha-D-glucose(2-) → dTDP-4-dehydro-6-deoxy-L-mannose(2-)  (cytosol)
   Genes: SE5_RS10700

36. anteisoheptadecanoyl-lipoteichoic acid synthesis (n=24), linked, unsubstituted, EC 2.7.8.12
   24 CDPglycerol + Diglucosyl-1,2 dianteisoheptadecanoylglycerol ⇌ Anteisoheptadecanoyllipoteichoic acid (n=24), linked, unsubstituted + 24 CMP + 24 H+  (cytosol)

37. Anteisoheptadecanoyl-lipoteichoic acid synthesis n=24 linked glucose substituted
   Anteisoheptadecanoyllipoteichoic acid (n=24), linked, unsubstituted + 24 UDPglucose ⇌ Anteisoheptadecanoyllipoteichoic acid (n=24), linked, glucose substituted + 24 H+ + 24 UDP  (cytosol)

38. Anteisoheptadecanoyl-lipoteichoic acid synthesis n=24 unlinked D-alanine substituted
   Anteisoheptadecanoyllipoteichoic acid (n=24), linked, unsubstituted + 24 D-alanine + 24 ATP → Anteisoheptadecanoyllipoteichoic acid (n=24), linked, D-alanine substituted + 24 AMP + 24 H2O + 24 Diphosphate  (cytosol)
   Genes: SE5_RS10320

39. anteisoheptadecanoyl-lipoteichoic acid synthesis (n=24), linked, N-acetylglucosamine substituted, EC 2.7.8.-
   Anteisoheptadecanoyllipoteichoic acid (n=24), linked, unsubstituted + 24 UDP-N-acetyl-alpha-D-glucosamine(2-) ⇌ Anteisoheptadecanoyllipoteichoic acid (n=24), linked, N-acetyl-D-glucosamine + 24 H+ + 24 UDP  (cytosol)
   Genes: SE5_RS10675

40. Myristoyl-lipoteichoic acid synthesis n=24 unlinked D-alanine substituted
   24 D-alanine + 24 ATP + Myristoyllipoteichoic acid (n=24), linked, unsubstituted → 24 AMP + 24 H2O + Myristoyllipoteichoic acid (n=24), linked, D-alanine substituted + 24 Diphosphate  (cytosol)
   Genes: SE5_RS10320

41. Palmitoyl-lipoteichoic acid synthesis n=24 unlinked D-alanine substituted
   24 D-alanine + 24 ATP + Palmitoyllipoteichoic acid (n=24), linked, unsubstituted → 24 AMP + 24 H2O + Palmitoyllipoteichoic acid (n=24), linked, D-alanine substituted + 24 Diphosphate  (cytosol)
   Genes: SE5_RS10320

42. Anteisopentadecanoyl-lipoteichoic acid synthesis n=24 unlinked D-alanine substituted
   Anteisopentadecanoyllipoteichoic acid (n=24), linked, unsubstituted + 24 D-alanine + 24 ATP → Anteisopentadecanoyllipoteichoic acid (n=24), linked, D-alanine substituted + 24 AMP + 24 H2O + 24 Diphosphate  (cytosol)
   Genes: SE5_RS10320

43. Isotetradecanoyl-lipoteichoic acid synthesis n=24 unlinked D-alanine substituted
   24 D-alanine + 24 ATP + Isotetradecanoyllipoteichoic acid (n=24), linked, unsubstituted → 24 AMP + 24 H2O + Isotetradecanoyllipoteichoic acid (n=24), linked, D-alanine substituted + 24 Diphosphate  (cytosol)
   Genes: SE5_RS10320

44. Isopentadecanoyl-lipoteichoic acid synthesis n=24 unlinked D-alanine substituted
   24 D-alanine + 24 ATP + Isopentadecanoyllipoteichoic acid (n=24), linked, unsubstituted → 24 AMP + 24 H2O + Isopentadecanoyllipoteichoic acid (n=24), linked, D-alanine substituted + 24 Diphosphate  (cytosol)
   Genes: SE5_RS10320

45. Isohexadecanoyl-lipoteichoic acid synthesis n=24 unlinked D-alanine substituted
   24 D-alanine + 24 ATP + Isohexadecanoyllipoteichoic acid (n=24), linked, unsubstituted → 24 AMP + 24 H2O + Isohexadecanoyllipoteichoic acid (n=24), linked, D-alanine substituted + 24 Diphosphate  (cytosol)
   Genes: SE5_RS10320

46. myristoyl-lipoteichoic acid synthesis (n=24), linked, N-acetylglucosamine substituted, EC 2.7.8.-
   Myristoyllipoteichoic acid (n=24), linked, unsubstituted + 24 UDP-N-acetyl-alpha-D-glucosamine(2-) ⇌ 24 H+ + Myristoyllipoteichoic acid (n=24), linked, N-acetyl-D-glucosamine + 24 UDP  (cytosol)
   Genes: SE5_RS10675

47. palmitoyl-lipoteichoic acid synthesis (n=24), linked, N-acetylglucosamine substituted, EC 2.7.8.-
   Palmitoyllipoteichoic acid (n=24), linked, unsubstituted + 24 UDP-N-acetyl-alpha-D-glucosamine(2-) ⇌ 24 H+ + Palmitoyllipoteichoic acid (n=24), linked, N-acetyl-D-glucosamine + 24 UDP  (cytosol)
   Genes: SE5_RS10675

48. anteisopentadecanoyl-lipoteichoic acid synthesis (n=24), linked, N-acetylglucosamine substituted, EC 2.7.8.-
   Anteisopentadecanoyllipoteichoic acid (n=24), linked, unsubstituted + 24 UDP-N-acetyl-alpha-D-glucosamine(2-) ⇌ Anteisopentadecanoyllipoteichoic acid (n=24), linked, N-acetyl-D-glucosamine + 24 H+ + 24 UDP  (cytosol)
   Genes: SE5_RS10675

49. isotetradecanoyl-lipoteichoic acid synthesis (n=24), linked, N-acetylglucosamine substituted, EC 2.7.8.-
   Isotetradecanoyllipoteichoic acid (n=24), linked, unsubstituted + 24 UDP-N-acetyl-alpha-D-glucosamine(2-) ⇌ 24 H+ + Isotetradecanoyllipoteichoic acid (n=24), linked, N-acetyl-D-glucosamine + 24 UDP  (cytosol)
   Genes: SE5_RS10675

50. isopentadecanoyl-lipoteichoic acid synthesis (n=24), linked, N-acetylglucosamine substituted, EC 2.7.8.-
   Isopentadecanoyllipoteichoic acid (n=24), linked, unsubstituted + 24 UDP-N-acetyl-alpha-D-glucosamine(2-) ⇌ 24 H+ + Isopentadecanoyllipoteichoic acid (n=24), linked, N-acetyl-D-glucosamine + 24 UDP  (cytosol)
   Genes: SE5_RS10675

51. isohexadecanoyl-lipoteichoic acid synthesis (n=24), linked, N-acetylglucosamine substituted, EC 2.7.8.-
   Isohexadecanoyllipoteichoic acid (n=24), linked, unsubstituted + 24 UDP-N-acetyl-alpha-D-glucosamine(2-) ⇌ 24 H+ + Isohexadecanoyllipoteichoic acid (n=24), linked, N-acetyl-D-glucosamine + 24 UDP  (cytosol)
   Genes: SE5_RS10675

52. UDP-N-acetylenolpyruvoylglucosamine reductase, EC 1.1.1.158
   H+ + NADPH + UDP-N-acetyl-3-O-(1-carboxyvinyl)-D-glucosamine → NADP+ + UDP-N-acetylmuramate  (cytosol)
   Genes: SE5_RS07315

53. UDP-N-acetylmuramoyl-L-alanine synthetase, EC 6.3.2.8
   L-alanine + ATP + UDP-N-acetylmuramate → ADP + H+ + phosphate + UDP-N-acetylmuramoyl-L-alanine  (cytosol)
   Genes: SE5_RS13805

54. UDP-N-acetylmuramoyl-L-alanyl-D-glutamate synthetase, EC 6.3.2.9
   ATP + D-Glutamate + UDP-N-acetylmuramoyl-L-alanine → ADP + H+ + phosphate + UDP-N-acetylmuramoyl-L-alanyl-D-glutamate  (cytosol)
   Genes: SE5_RS10520

55. UDP-N-acetylmuramoyl-L-alanyl-D-glutamyl-meso-2,6-diaminopimelate synthetase, EC 6.3.2.13
   meso-2,6-Diaminoheptanedioate + ATP + UDP-N-acetylmuramoyl-L-alanyl-D-glutamate → ADP + H+ + phosphate + UDP-N-acetylmuramoyl-L-alanyl-D-gamma-glutamyl-meso-2,6-diaminopimelate  (cytosol)

56. UDP-N-acetylmuramoyl-L-alanyl-D-glutamyl-meso-2,6-diaminopimeloyl-D-alanyl-D-alanine synthetase, EC 6.3.2.15
   D-Alanyl-D-alanine + ATP + UDP-N-acetylmuramoyl-L-alanyl-D-gamma-glutamyl-meso-2,6-diaminopimelate → ADP + H+ + phosphate + UDP-N-acetylmuramoyl-L-alanyl-D-glutamyl-meso-2,6-diaminopimeloyl-D-alanyl-D-alanine  (cytosol)

57. Undecaprenyl diphosphate synthase, EC 2.5.1.31
   Farnesyl diphosphate + 8 Isopentenyl diphosphate → 8 Diphosphate + Undecaprenyl diphosphate  (cytosol)
   Genes: SE5_RS14360

Subsystem: Cell wall biosynthesis